Fatty acid synthesis in Bacillus mycoides DSM 2048 (part 1 of 2)
Subsystem of AGORA 1.03 Bacillus mycoides DSM 2048, a genome-scale metabolic model of Bacillus mycoides DSM 2048. It holds 134 reactions and 28 genes.

1. 3-oxoacyl-[acyl-carrier-protein] synthase (n-C12:1), EC 2.3.1.41
   cis-dec-3-enoyl-[acyl-carrier protein] (n-C10:1) + proton + Malonyl-[acyl-carrier protein] => 3-oxo-cis-dodec-5-enoyl-[acyl-carrier protein] + acyl carrier protein + carbon dioxide  (cytosol)

2. acyl-[acyl-carrier-protein] synthetase  (n-C12:0), EC 6.2.1.
   acyl carrier protein + ATP + laurate => AMP + Dodecanoyl-ACP (n-C12:0ACP) + Diphosphate  (cytosol)

3. 3-oxoacyl-[acyl-carrier-protein] synthase (n-C14:0), EC 2.3.1.86
   Dodecanoyl-ACP (n-C12:0ACP) + proton + Malonyl-[acyl-carrier protein] => 3-Oxotetradecanoyl-[acyl-carrier protein] + acyl carrier protein + carbon dioxide  (cytosol)
   Genes: (g.2087.peg.1073 or g.2087.peg.1195 or g.2087.peg.282) and g.2087.peg.379

4. 3-oxoacyl-[acyl-carrier-protein] reductase (n-C14:0), EC 1.1.1.100, 2.3.1.-, 2.3.1.85
   3-Oxotetradecanoyl-[acyl-carrier protein] + proton + Nicotinamide adenine dinucleotide phosphate - reduced <=> (R)-3-Hydroxytetradecanoyl-[acyl-carrier protein] + Nicotinamide adenine dinucleotide phosphate  (cytosol)
   Genes: g.2087.peg.2764 or g.2087.peg.1160 or g.2087.peg.3365 or g.2087.peg.1654 or g.2087.peg.2269 or g.2087.peg.2160 or g.2087.peg.3588 or g.2087.peg.3472 or g.2087.peg.4346 or g.2087.peg.2183

5. 2-methylpropionyl-ACPmalonyl-[acyl-carrier-protein] C-acyltransferase (decarboxylating)
   2-methylpropionyl-ACP,isobutyryl-ACP + proton + Malonyl-[acyl-carrier protein] => 4-methyl-3-oxo-pentanoyl-ACP + acyl carrier protein + carbon dioxide  (cytosol)
   Genes: (g.2087.peg.1195 or g.2087.peg.1073 or g.2087.peg.282) and g.2087.peg.379

6. 4-methyl-3-oxo-pentanoyl-ACPNADP+ oxidoreductase
   4-methyl-3-oxo-pentanoyl-ACP + proton + Nicotinamide adenine dinucleotide phosphate - reduced <=> 4-methyl-3-hydroxy-pentanoyl-ACP + Nicotinamide adenine dinucleotide phosphate  (cytosol)
   Genes: g.2087.peg.3365 or g.2087.peg.1654 or g.2087.peg.2269 or g.2087.peg.2764 or g.2087.peg.1160 or g.2087.peg.2183 or g.2087.peg.4346 or g.2087.peg.2160 or g.2087.peg.3588 or g.2087.peg.3472

7. 3-methylbutanoyl-ACPmalonyl-[acyl-carrier-protein] C-acyltransferase (decarboxylating)
   3-methylbutanoyl-ACP,isovaleryl-ACP + proton + Malonyl-[acyl-carrier protein] => 5-methyl-3-oxo-hexanoyl-ACP + acyl carrier protein + carbon dioxide  (cytosol)
   Genes: g.2087.peg.379 and (g.2087.peg.1073 or g.2087.peg.1195 or g.2087.peg.282)

8. 5-methyl-3-oxo-hexanoyl-ACPNADP+ oxidoreductase
   5-methyl-3-oxo-hexanoyl-ACP + proton + Nicotinamide adenine dinucleotide phosphate - reduced <=> 5-methyl-3-hydroxy-hexanoyl-ACP + Nicotinamide adenine dinucleotide phosphate  (cytosol)
   Genes: g.2087.peg.2269 or g.2087.peg.1654 or g.2087.peg.3365 or g.2087.peg.1160 or g.2087.peg.2764 or g.2087.peg.4346 or g.2087.peg.2183 or g.2087.peg.3588 or g.2087.peg.3472 or g.2087.peg.2160

9. 5-methyl-3-hydroxy-hexanoyl-ACP hydro-lyase
   5-methyl-3-hydroxy-hexanoyl-ACP => 5-methyl-trans-hex-2-enoyl-ACP + Water  (cytosol)
   Genes: unknown gene

10. 5-methyl-trans-hex-2-enoyl-ACPNAD+ oxidoreductase (A-specific)
   5-methyl-trans-hex-2-enoyl-ACP + proton + Nicotinamide adenine dinucleotide - reduced => 5-methyl-hexanoyl-ACP + Nicotinamide adenine dinucleotide  (cytosol)
   Genes: g.2087.peg.361

11. 5-methyl-hexanoyl-ACPmalonyl-[acyl-carrier-protein] C-acyltransferase (decarboxylating)
   5-methyl-hexanoyl-ACP + proton + Malonyl-[acyl-carrier protein] => 7-methyl-3-oxo-octanoyl-ACP + acyl carrier protein + carbon dioxide  (cytosol)
   Genes: (g.2087.peg.282 or g.2087.peg.1073 or g.2087.peg.1195) and g.2087.peg.379

12. 7-methyl-3-oxo-octanoyl-ACPNADP+ oxidoreductase
   7-methyl-3-oxo-octanoyl-ACP + proton + Nicotinamide adenine dinucleotide phosphate - reduced <=> 7-methyl-3-hydroxy-octanoyl-ACP + Nicotinamide adenine dinucleotide phosphate  (cytosol)
   Genes: g.2087.peg.4346 or g.2087.peg.2183 or g.2087.peg.2160 or g.2087.peg.3472 or g.2087.peg.3588 or g.2087.peg.1654 or g.2087.peg.3365 or g.2087.peg.2269 or g.2087.peg.2764 or g.2087.peg.1160

13. 7-methyl-3-hydroxy-octanoyl-ACP hydro-lyase
   7-methyl-3-hydroxy-octanoyl-ACP => 7-methyl-trans-oct-2-enoyl-ACP + Water  (cytosol)
   Genes: unknown gene

14. 7-methyl-trans-oct-2-enoyl-ACPNAD+ oxidoreductase (A-specific)
   7-methyl-trans-oct-2-enoyl-ACP + proton + Nicotinamide adenine dinucleotide - reduced => 7-methyl-octanoyl-ACP + Nicotinamide adenine dinucleotide  (cytosol)
   Genes: g.2087.peg.361

15. 7-methyl-octanoyl-ACPmalonyl-[acyl-carrier-protein] C-acyltransferase (decarboxylating)
   7-methyl-octanoyl-ACP + proton + Malonyl-[acyl-carrier protein] => 9-methyl-3-oxo-decanoyl-ACP + acyl carrier protein + carbon dioxide  (cytosol)
   Genes: (g.2087.peg.1073 or g.2087.peg.1195 or g.2087.peg.282) and g.2087.peg.379

16. 9-methyl-3-oxo-decanoyl-ACPNADP+ oxidoreductase
   9-methyl-3-oxo-decanoyl-ACP + proton + Nicotinamide adenine dinucleotide phosphate - reduced <=> 9-methyl-3-hydroxy-decanoyl-ACP + Nicotinamide adenine dinucleotide phosphate  (cytosol)
   Genes: g.2087.peg.1654 or g.2087.peg.3365 or g.2087.peg.2269 or g.2087.peg.2764 or g.2087.peg.1160 or g.2087.peg.4346 or g.2087.peg.2183 or g.2087.peg.2160 or g.2087.peg.3588 or g.2087.peg.3472

17. 9-methyl-3-hydroxy-decanoyl-ACP hydro-lyase
   9-methyl-3-hydroxy-decanoyl-ACP => 9-methyl-trans-dec-2-enoyl-ACP + Water  (cytosol)
   Genes: unknown gene

18. 9-methyl-trans-dec-2-enoyl-ACPNAD+ oxidoreductase (A-specific)
   9-methyl-trans-dec-2-enoyl-ACP + proton + Nicotinamide adenine dinucleotide - reduced => 9-methyl-decanoyl-ACP + Nicotinamide adenine dinucleotide  (cytosol)
   Genes: g.2087.peg.361

19. 9-methyl-decanoyl-ACPmalonyl-[acyl-carrier-protein] C-acyltransferase (decarboxylating)
   9-methyl-decanoyl-ACP + proton + Malonyl-[acyl-carrier protein] => 11-methyl-3-oxo-dodecanoyl-ACP + acyl carrier protein + carbon dioxide  (cytosol)
   Genes: g.2087.peg.379 and (g.2087.peg.1073 or g.2087.peg.1195 or g.2087.peg.282)

20. 11-methyl-3-oxo-dodecanoyl-ACPNADP+ oxidoreductase
   11-methyl-3-oxo-dodecanoyl-ACP + proton + Nicotinamide adenine dinucleotide phosphate - reduced <=> 11-methyl-3-hydroxy-dodecanoyl-ACP + Nicotinamide adenine dinucleotide phosphate  (cytosol)
   Genes: g.2087.peg.1160 or g.2087.peg.2764 or g.2087.peg.2269 or g.2087.peg.1654 or g.2087.peg.3365 or g.2087.peg.3472 or g.2087.peg.3588 or g.2087.peg.2160 or g.2087.peg.2183 or g.2087.peg.4346

21. 11-methyl-3-hydroxy-dodecanoyl-ACP hydro-lyase
   11-methyl-3-hydroxy-dodecanoyl-ACP => 11-methyl-trans-dodec-2-enoyl-ACP + Water  (cytosol)
   Genes: unknown gene

22. 11-methyl-trans-dodec-2-enoyl-ACPNAD+ oxidoreductase (A-specific)
   11-methyl-trans-dodec-2-enoyl-ACP + proton + Nicotinamide adenine dinucleotide - reduced => 11-methyl-dodecanoyl-ACP + Nicotinamide adenine dinucleotide  (cytosol)
   Genes: g.2087.peg.361

23. 11-methyl-dodecanoyl-ACPmalonyl-[acyl-carrier-protein] C-acyltransferase (decarboxylating)
   11-methyl-dodecanoyl-ACP + proton + Malonyl-[acyl-carrier protein] => 13-methyl-3-oxo-tetra-decanoyl-ACP + acyl carrier protein + carbon dioxide  (cytosol)
   Genes: g.2087.peg.379 and (g.2087.peg.282 or g.2087.peg.1195 or g.2087.peg.1073)

24. 13-methyl-3-oxo-tetra-decanoyl-ACPNADP+ oxidoreductase
   13-methyl-3-oxo-tetra-decanoyl-ACP + proton + Nicotinamide adenine dinucleotide phosphate - reduced <=> 13-methyl-3-hydroxy-tetra-decanoyl-ACP + Nicotinamide adenine dinucleotide phosphate  (cytosol)
   Genes: g.2087.peg.1160 or g.2087.peg.2764 or g.2087.peg.2269 or g.2087.peg.1654 or g.2087.peg.3365 or g.2087.peg.3588 or g.2087.peg.3472 or g.2087.peg.2160 or g.2087.peg.4346 or g.2087.peg.2183

25. 13-methyl-3-hydroxy-tetra-decanoyl-ACP hydro-lyase
   13-methyl-3-hydroxy-tetra-decanoyl-ACP => 13-methyl-trans-tetra-dec-2-enoyl-ACP + Water  (cytosol)
   Genes: unknown gene

26. 13-methyl-trans-tetra-dec-2-enoyl-ACPNAD+ oxidoreductase (A-specific)
   13-methyl-trans-tetra-dec-2-enoyl-ACP + proton + Nicotinamide adenine dinucleotide - reduced => 13-methyl-tetra-decanoyl-ACP + Nicotinamide adenine dinucleotide  (cytosol)
   Genes: g.2087.peg.361

27. 13-methyl-tetra-decanoyl-ACPmalonyl-[acyl-carrier-protein] C-acyltransferase (decarboxylating)
   13-methyl-tetra-decanoyl-ACP + proton + Malonyl-[acyl-carrier protein] => 15-methyl-3-oxo-hexa-decanoyl-ACP + acyl carrier protein + carbon dioxide  (cytosol)
   Genes: g.2087.peg.379 and (g.2087.peg.282 or g.2087.peg.1073 or g.2087.peg.1195)

28. 15-methyl-3-oxo-hexa-decanoyl-ACPNADP+ oxidoreductase
   15-methyl-3-oxo-hexa-decanoyl-ACP + proton + Nicotinamide adenine dinucleotide phosphate - reduced <=> 15-methyl-3-hydroxy-hexa-decanoyl-ACP + Nicotinamide adenine dinucleotide phosphate  (cytosol)
   Genes: g.2087.peg.2183 or g.2087.peg.4346 or g.2087.peg.2160 or g.2087.peg.3472 or g.2087.peg.3588 or g.2087.peg.1654 or g.2087.peg.3365 or g.2087.peg.2269 or g.2087.peg.2764 or g.2087.peg.1160

29. 15-methyl-3-hydroxy-hexa-decanoyl-ACP hydro-lyase
   15-methyl-3-hydroxy-hexa-decanoyl-ACP => 15-methyl-trans-hexa-dec-2-enoyl-ACP + Water  (cytosol)
   Genes: unknown gene

30. 15-methyl-trans-hexa-dec-2-enoyl-ACPNAD+ oxidoreductase (A-specific)
   15-methyl-trans-hexa-dec-2-enoyl-ACP + proton + Nicotinamide adenine dinucleotide - reduced => 15-methyl-hexa-decanoyl-ACP + Nicotinamide adenine dinucleotide  (cytosol)
   Genes: g.2087.peg.361

31. 4-methyl-3-oxo-hexanoyl-ACPmalonyl-[acyl-carrier-protein] C-acyltransferase (decarboxylating)
   2-methylbutanoyl-ACP,2-methylbutyryl-ACP + proton + Malonyl-[acyl-carrier protein] => 4-methyl-3-oxo-hexanoyl-ACP + acyl carrier protein + carbon dioxide  (cytosol)
   Genes: (g.2087.peg.282 or g.2087.peg.1195 or g.2087.peg.1073) and g.2087.peg.379

32. 4-methyl-3-oxo-hexanoyl-ACPNADP+ oxidoreductase
   4-methyl-3-oxo-hexanoyl-ACP + proton + Nicotinamide adenine dinucleotide phosphate - reduced <=> 4-methyl-3-hydroxy-hexanoyl-ACP + Nicotinamide adenine dinucleotide phosphate  (cytosol)
   Genes: g.2087.peg.2183 or g.2087.peg.4346 or g.2087.peg.3472 or g.2087.peg.3588 or g.2087.peg.2160 or g.2087.peg.2269 or g.2087.peg.3365 or g.2087.peg.1654 or g.2087.peg.1160 or g.2087.peg.2764

33. 4-methyl-3-hydroxy-hexanoyl-ACP hydro-lyase
   4-methyl-3-hydroxy-hexanoyl-ACP => 4-methyl-trans-hex-2-enoyl-ACP + Water  (cytosol)
   Genes: unknown gene

34. 4-methyl-trans-hex-2-enoyl-ACPNAD+ oxidoreductase (A-specific)
   4-methyl-trans-hex-2-enoyl-ACP + proton + Nicotinamide adenine dinucleotide - reduced => 4-methyl-hexanoyl-ACP + Nicotinamide adenine dinucleotide  (cytosol)
   Genes: g.2087.peg.361

35. 4-methyl-hexanoyl-ACPmalonyl-[acyl-carrier-protein] C-acyltransferase (decarboxylating)
   4-methyl-hexanoyl-ACP + proton + Malonyl-[acyl-carrier protein] => 6-methyl-3-oxo-octanoyl-ACP + acyl carrier protein + carbon dioxide  (cytosol)
   Genes: g.2087.peg.379 and (g.2087.peg.1195 or g.2087.peg.1073 or g.2087.peg.282)

36. 6-methyl-3-oxo-octanoyl-ACPNADP+ oxidoreductase
   6-methyl-3-oxo-octanoyl-ACP + proton + Nicotinamide adenine dinucleotide phosphate - reduced <=> 6-methyl-3-hydroxy-octanoyl-ACP + Nicotinamide adenine dinucleotide phosphate  (cytosol)
   Genes: g.2087.peg.2764 or g.2087.peg.1160 or g.2087.peg.1654 or g.2087.peg.3365 or g.2087.peg.2269 or g.2087.peg.2160 or g.2087.peg.3472 or g.2087.peg.3588 or g.2087.peg.4346 or g.2087.peg.2183

37. 6-methyl-3-hydroxy-octanoyl-ACP hydro-lyase
   6-methyl-3-hydroxy-octanoyl-ACP => 6-methyl-trans-oct-2-enoyl-ACP + Water  (cytosol)
   Genes: unknown gene

38. 6-methyl-trans-oct-2-enoyl-ACPNAD+ oxidoreductase (A-specific)
   6-methyl-trans-oct-2-enoyl-ACP + proton + Nicotinamide adenine dinucleotide - reduced => 6-methyl-octanoyl-ACP + Nicotinamide adenine dinucleotide  (cytosol)
   Genes: g.2087.peg.361

39. 6-methyl-octanoyl-ACPmalonyl-[acyl-carrier-protein] C-acyltransferase (decarboxylating)
   6-methyl-octanoyl-ACP + proton + Malonyl-[acyl-carrier protein] => 8-methyl-3-oxo-decanoyl-ACP + acyl carrier protein + carbon dioxide  (cytosol)
   Genes: g.2087.peg.379 and (g.2087.peg.282 or g.2087.peg.1195 or g.2087.peg.1073)

40. 8-methyl-3-oxo-decanoyl-ACPNADP+ oxidoreductase
   8-methyl-3-oxo-decanoyl-ACP + proton + Nicotinamide adenine dinucleotide phosphate - reduced <=> 8-methyl-3-hydroxy-decanoyl-ACP + Nicotinamide adenine dinucleotide phosphate  (cytosol)
   Genes: g.2087.peg.3365 or g.2087.peg.1654 or g.2087.peg.2269 or g.2087.peg.2764 or g.2087.peg.1160 or g.2087.peg.4346 or g.2087.peg.2183 or g.2087.peg.2160 or g.2087.peg.3472 or g.2087.peg.3588

41. 8-methyl-3-hydroxy-decanoyl-ACP hydro-lyase
   8-methyl-3-hydroxy-decanoyl-ACP => 8-methyl-trans-dec-2-enoyl-ACP + Water  (cytosol)
   Genes: unknown gene

42. 8-methyl-trans-dec-2-enoyl-ACPNAD+ oxidoreductase (A-specific)
   8-methyl-trans-dec-2-enoyl-ACP + proton + Nicotinamide adenine dinucleotide - reduced => 8-methyl-decanoyl-ACP + Nicotinamide adenine dinucleotide  (cytosol)
   Genes: g.2087.peg.361

43. 8-methyl-decanoyl-ACPmalonyl-[acyl-carrier-protein] C-acyltransferase (decarboxylating)
   8-methyl-decanoyl-ACP + proton + Malonyl-[acyl-carrier protein] => 10-methyl-3-oxo-dodecanoyl-ACP + acyl carrier protein + carbon dioxide  (cytosol)
   Genes: (g.2087.peg.1195 or g.2087.peg.1073 or g.2087.peg.282) and g.2087.peg.379

44. 10-methyl-3-oxo-dodecanoyl-ACPNADP+ oxidoreductase
   10-methyl-3-oxo-dodecanoyl-ACP + proton + Nicotinamide adenine dinucleotide phosphate - reduced <=> 10-methyl-3-hydroxy-dodecanoyl-ACP + Nicotinamide adenine dinucleotide phosphate  (cytosol)
   Genes: g.2087.peg.2160 or g.2087.peg.3588 or g.2087.peg.3472 or g.2087.peg.2183 or g.2087.peg.4346 or g.2087.peg.2764 or g.2087.peg.1160 or g.2087.peg.3365 or g.2087.peg.1654 or g.2087.peg.2269

45. 10-methyl-3-hydroxy-dodecanoyl-ACP hydro-lyase
   10-methyl-3-hydroxy-dodecanoyl-ACP => 10-methyl-trans-dodec-2-enoyl-ACP + Water  (cytosol)
   Genes: unknown gene

46. 10-methyl-trans-dodec-2-enoyl-ACPNAD+ oxidoreductase (A-specific)
   10-methyl-trans-dodec-2-enoyl-ACP + proton + Nicotinamide adenine dinucleotide - reduced => 10-methyl-dodecanoyl-ACP + Nicotinamide adenine dinucleotide  (cytosol)
   Genes: g.2087.peg.361

47. 10-methyl-dodecanoyl-ACPmalonyl-[acyl-carrier-protein] C-acyltransferase (decarboxylating)
   10-methyl-dodecanoyl-ACP + proton + Malonyl-[acyl-carrier protein] => 12-methyl-3-oxo-tetra-decanoyl-ACP + acyl carrier protein + carbon dioxide  (cytosol)
   Genes: (g.2087.peg.1195 or g.2087.peg.1073 or g.2087.peg.282) and g.2087.peg.379

48. 12-methyl-3-oxo-tetra-decanoyl-ACPNADP+ oxidoreductase
   12-methyl-3-oxo-tetra-decanoyl-ACP + proton + Nicotinamide adenine dinucleotide phosphate - reduced <=> 12-methyl-3-hydroxy-tetra-decanoyl-ACP + Nicotinamide adenine dinucleotide phosphate  (cytosol)
   Genes: g.2087.peg.3472 or g.2087.peg.3588 or g.2087.peg.2160 or g.2087.peg.4346 or g.2087.peg.2183 or g.2087.peg.1160 or g.2087.peg.2764 or g.2087.peg.2269 or g.2087.peg.1654 or g.2087.peg.3365

49. 12-methyl-3-hydroxy-tetra-decanoyl-ACP hydro-lyase
   12-methyl-3-hydroxy-tetra-decanoyl-ACP => 12-methyl-trans-tetra-dec-2-enoyl-ACP + Water  (cytosol)
   Genes: unknown gene

50. 12-methyl-trans-tetra-dec-2-enoyl-ACPNAD+ oxidoreductase (A-specific)
   12-methyl-trans-tetra-dec-2-enoyl-ACP + proton + Nicotinamide adenine dinucleotide - reduced => 12-methyl-tetra-decanoyl-ACP + Nicotinamide adenine dinucleotide  (cytosol)
   Genes: g.2087.peg.361

51. 12-methyl-tetra-decanoyl-ACPmalonyl-[acyl-carrier-protein] C-acyltransferase (decarboxylating)
   12-methyl-tetra-decanoyl-ACP + proton + Malonyl-[acyl-carrier protein] => 14-methyl-3-oxo-hexa-decanoyl-ACP + acyl carrier protein + carbon dioxide  (cytosol)
   Genes: (g.2087.peg.1073 or g.2087.peg.1195 or g.2087.peg.282) and g.2087.peg.379

52. 14-methyl-3-oxo-hexa-decanoyl-ACPNADP+ oxidoreductase
   14-methyl-3-oxo-hexa-decanoyl-ACP + proton + Nicotinamide adenine dinucleotide phosphate - reduced <=> 14-methyl-3-hydroxy-hexa-decanoyl-ACP + Nicotinamide adenine dinucleotide phosphate  (cytosol)
   Genes: g.2087.peg.2183 or g.2087.peg.4346 or g.2087.peg.2160 or g.2087.peg.3588 or g.2087.peg.3472 or g.2087.peg.3365 or g.2087.peg.1654 or g.2087.peg.2269 or g.2087.peg.2764 or g.2087.peg.1160

53. 14-methyl-3-hydroxy-hexa-decanoyl-ACP hydro-lyase
   14-methyl-3-hydroxy-hexa-decanoyl-ACP => 14-methyl-trans-hexa-dec-2-enoyl-ACP + Water  (cytosol)
   Genes: unknown gene

54. 14-methyl-trans-hexa-dec-2-enoyl-ACPNAD+ oxidoreductase (A-specific)
   14-methyl-trans-hexa-dec-2-enoyl-ACP + proton + Nicotinamide adenine dinucleotide - reduced => 14-methyl-hexa-decanoyl-ACP + Nicotinamide adenine dinucleotide  (cytosol)
   Genes: g.2087.peg.361

55. enoyl-[acyl-carrier-protein] reductase (NADH) (n-C10:0), EC 2.3.1.-
   proton + Nicotinamide adenine dinucleotide - reduced + trans-Dec-2-enoyl-[acyl-carrier protein] => Decanoyl-ACP (n-C10:0ACP) + Nicotinamide adenine dinucleotide  (cytosol)
   Genes: g.2087.peg.361

56. 3-oxoacyl-[acyl-carrier-protein] synthase (n-C12:0), EC 2.3.1.86
   Decanoyl-ACP (n-C10:0ACP) + proton + Malonyl-[acyl-carrier protein] => 3-Oxododecanoyl-[acyl-carrier protein] + acyl carrier protein + carbon dioxide  (cytosol)
   Genes: g.2087.peg.379 and (g.2087.peg.282 or g.2087.peg.1073 or g.2087.peg.1195)

57. 3-oxoacyl-[acyl-carrier-protein] reductase (n-C12:0), EC 1.1.1.100, 2.3.1.-, 2.3.1.85
   3-Oxododecanoyl-[acyl-carrier protein] + proton + Nicotinamide adenine dinucleotide phosphate - reduced <=> (R)-3-Hydroxydodecanoyl-[acyl-carrier protein] + Nicotinamide adenine dinucleotide phosphate  (cytosol)
   Genes: g.2087.peg.2269 or g.2087.peg.1654 or g.2087.peg.3365 or g.2087.peg.1160 or g.2087.peg.2764 or g.2087.peg.2183 or g.2087.peg.4346 or g.2087.peg.3472 or g.2087.peg.3588 or g.2087.peg.2160

58. 10-methyl-trans-undec-2-enoyl-ACPNAD+ oxidoreductase (A-specific)
   10-methyl-trans-undec-2-enoyl-ACP + proton + Nicotinamide adenine dinucleotide - reduced => 10-methyl-undecanoyl-ACP + Nicotinamide adenine dinucleotide  (cytosol)
   Genes: g.2087.peg.361

59. 10-methyl-undecanoyl-ACPmalonyl-[acyl-carrier-protein] C-acyltransferase (decarboxylating)
   10-methyl-undecanoyl-ACP + proton + Malonyl-[acyl-carrier protein] => 12-methyl-3-oxo-tridecanoyl-ACP + acyl carrier protein + carbon dioxide  (cytosol)
   Genes: (g.2087.peg.1073 or g.2087.peg.1195 or g.2087.peg.282) and g.2087.peg.379

60. 12-methyl-3-oxo-tridecanoyl-ACPNADP+ oxidoreductase
   12-methyl-3-oxo-tridecanoyl-ACP + proton + Nicotinamide adenine dinucleotide phosphate - reduced <=> 12-methyl-3-hydroxy-tridecanoyl-ACP + Nicotinamide adenine dinucleotide phosphate  (cytosol)
   Genes: g.2087.peg.1654 or g.2087.peg.3365 or g.2087.peg.2269 or g.2087.peg.2764 or g.2087.peg.1160 or g.2087.peg.2183 or g.2087.peg.4346 or g.2087.peg.2160 or g.2087.peg.3588 or g.2087.peg.3472

61. enoyl-[acyl-carrier-protein] reductase (NADH) (n-C12:0), EC 2.3.1.-
   proton + Nicotinamide adenine dinucleotide - reduced + trans-Dodec-2-enoyl-[acyl-carrier protein] => Dodecanoyl-ACP (n-C12:0ACP) + Nicotinamide adenine dinucleotide  (cytosol)
   Genes: g.2087.peg.361

62. enoyl-[acyl-carrier-protein] reductase (NADH) (n-C12:1), EC 1.3.1.9
   proton + Nicotinamide adenine dinucleotide - reduced + trans-3-cis-5-dodecenoyl-[acyl-carrier protein] => cis-dodec-5-enoyl-[acyl-carrier protein] (n-C12:1) + Nicotinamide adenine dinucleotide  (cytosol)

63. 3-oxoacyl-[acyl-carrier-protein] synthase (n-C14:1), EC 2.3.1.41
   cis-dodec-5-enoyl-[acyl-carrier protein] (n-C12:1) + proton + Malonyl-[acyl-carrier protein] => 3-oxo-cis-myristol-7-eoyl-[acyl-carrier protein] + acyl carrier protein + carbon dioxide  (cytosol)

64. 12-methyl-trans-tridec-2-enoyl-ACPNAD+ oxidoreductase (A-specific)
   12-methyl-trans-tridec-2-enoyl-ACP + proton + Nicotinamide adenine dinucleotide - reduced => 12-methyl-tridecanoyl-ACP + Nicotinamide adenine dinucleotide  (cytosol)
   Genes: g.2087.peg.361

65. 12-methyl-tridecanoyl-ACPmalonyl-[acyl-carrier-protein] C-acyltransferase (decarboxylating)
   12-methyl-tridecanoyl-ACP + proton + Malonyl-[acyl-carrier protein] => 14-methyl-3-oxo-pentadecanoyl-ACP + acyl carrier protein + carbon dioxide  (cytosol)
   Genes: (g.2087.peg.282 or g.2087.peg.1195 or g.2087.peg.1073) and g.2087.peg.379

66. 14-methyl-3-oxo-pentadecanoyl-ACPNADP+ oxidoreductase
   14-methyl-3-oxo-pentadecanoyl-ACP + proton + Nicotinamide adenine dinucleotide phosphate - reduced <=> 14-methyl-3-hydroxy-pentadecanoyl-ACP + Nicotinamide adenine dinucleotide phosphate  (cytosol)
   Genes: g.2087.peg.3365 or g.2087.peg.1654 or g.2087.peg.2269 or g.2087.peg.2764 or g.2087.peg.1160 or g.2087.peg.2183 or g.2087.peg.4346 or g.2087.peg.2160 or g.2087.peg.3588 or g.2087.peg.3472